A KEGG organism pathway
Organism: Mycobacterium heckeshornense (Prokaryotes > Bacteria > Actinomycetota > Mycobacterium) (part 7 of 9)
The steps and any description are KEGG's general ones. This genome's genes are matched to them by orthology.

## Further reactions
- Pyruvate <=> Mercaptopyruvate. Mercaptopyruvate + Thioredoxin <=> Hydrogen sulfide + Pyruvate + Thioredoxin disulfide (R03105, EC 2.8.1.2). Catalysed by thiosulfate/3-mercaptopyruvate sulfurtransferase: cysA3 (JMUB5695_00649), sseB (JMUB5695_02350), sseA (JMUB5695_03689).
- Pyruvate <=> Acetate. Pyruvate + Ubiquinone + H2O <=> Acetate + Ubiquinol + CO2 (R03145, EC 1.2.5.1). Catalysed by pyruvate dehydrogenase (quinone): poxB (JMUB5695_00344).
- L-Cysteine + [Enzyme]-cysteine <=> [Enzyme]-S-sulfanylcysteine. [Enzyme]-cysteine + L-Cysteine <=> [Enzyme]-S-sulfanylcysteine + L-Alanine (R07460, EC 2.8.1.7). Catalysed by cysteine desulfurase: iscS (JMUB5695_03404).
- 3-Sulfino-L-alanine <=> Hypotaurine. 3-Sulfino-L-alanine <=> Hypotaurine + CO2 (R02466, EC 4.1.1.15). Catalysed by glutamate decarboxylase: gadB.
- Taurine <=> L-Cysteate. L-Cysteate <=> Taurine + CO2 (R01682, EC 4.1.1.15). Catalysed by glutamate decarboxylase: gadB.
- Phosphoenolpyruvate <=> Pyruvate. Nucleoside triphosphate + Pyruvate <=> NDP + Phosphoenolpyruvate (R02320, EC 2.7.1.40). Catalysed by pyruvate kinase: pyk.
- Phosphoenolpyruvate <=> Enolpyruvoyl-2-diphospho-5'-guanosine. Phosphoenolpyruvate + GTP <=> Enolpyruvoyl-2-diphospho-5'-guanosine + Diphosphate (R12646, EC 2.7.7.105). Catalysed by 2-phospho-L-lactate/phosphoenolpyruvate guanylyltransferase: cofC.
- Enolpyruvoyl-2-diphospho-5'-guanosine <=> Dehydro coenzyme F420-0. Enolpyruvoyl-2-diphospho-5'-guanosine + 7,8-Didemethyl-8-hydroxy-5-deazariboflavin <=> GMP + Dehydro coenzyme F420-0 (R12648, EC 2.7.8.28). Catalysed by LPPG:FO 2-phospho-L-lactate transferase: cofD.
- Dehydro coenzyme F420-0 <=> Coenzyme F420-0. Coenzyme F420-0 + FMN <=> Dehydro coenzyme F420-0 + Reduced FMN (R12720, EC 1.3.8.17). Catalysed by dehydro coenzyme F420 reductase / coenzyme F420-0:L-glutamate ligase / coenzyme F420-1:gamma-L-glutamate ligase: fbiB.
- Oxaloacetate <=> L-Aspartate. L-Aspartate + H2O + Oxygen <=> Oxaloacetate + Ammonia + Hydrogen peroxide (R00357, EC 1.4.3.16). Catalysed by L-aspartate oxidase: nadB.
- 2-Oxoglutarate <=> Succinyl-CoA. 2-Oxoglutarate + CoA + NAD+ <=> Succinyl-CoA + CO2 + NADH + H+ (R08549, EC 1.2.1.105). Catalysed by dihydrolipoyl dehydrogenase: lpdC; multifunctional 2-oxoglutarate metabolism enzyme: kgd.
- D-Glutamate <=> D-Glutamine. D-Glutamine + H2O <=> D-Glutamate + Ammonia (R01579, EC 3.5.1.2). Catalysed by phosphoribosylformylglycinamidine synthase subunit PurQ / glutaminase: purQ.
- (3S)-Citramalyl-CoA <=> (S)-2-Methylmalate. Succinyl-CoA + (S)-2-Methylmalate <=> Succinate + (3S)-Citramalyl-CoA (R03154, EC 2.8.3.22). Catalysed by itaconate CoA-transferase: JMUB5695_00851, JMUB5695_00994.
- Lanosterol <=> 4,4-Dimethyl-5alpha-cholesta-8,14,24-trien-3beta-ol. Lanosterol + 6 Reduced ferredoxin + 6 H+ + 3 Oxygen <=> 4,4-Dimethyl-5alpha-cholesta-8,14,24-trien-3beta-ol + Formate + 6 Oxidized ferredoxin + 4 H2O (R12323, EC 1.14.15.36). Catalysed by sterol 14alpha-demethylase: cyp51.
- Succinate semialdehyde <=> 2,4-Dihydroxyhept-2-enedioate. Succinate semialdehyde + Pyruvate <=> 2,4-Dihydroxyhept-2-enedioate (R01647, EC 4.1.2.52). Catalysed by 4-hydroxy-2-oxoheptanedioate aldolase: JMUB5695_00863, JMUB5695_02463.
- 2-Hydroxy-2,4-pentadienoate <=> 2-Hydroxy-6-oxonona-2,4-diene-1,9-dioate. 2-Hydroxy-2,4-pentadienoate + Succinate <=> 2-Hydroxy-6-oxonona-2,4-diene-1,9-dioate + H2O (R02603, EC 3.7.1.14). Catalysed by 2-hydroxy-6-oxonona-2,4-dienedioate hydrolase: JMUB5695_00955, JMUB5695_01012.
- 2-Methylpropanoyl-CoA <=> 2-Methylprop-2-enoyl-CoA. 2-Methylpropanoyl-CoA + Acceptor <=> 2-Methylprop-2-enoyl-CoA + Reduced acceptor (R02661, EC 1.3.8.5, 1.3.8.7). Catalysed by acyl-CoA dehydrogenase: JMUB5695_00255, JMUB5695_00614, JMUB5695_00752, JMUB5695_00783, acd_3, JMUB5695_00992, JMUB5695_00997, fadE13, fadE23, JMUB5695_03498, fadE2, JMUB5695_04663; short-chain 2-methylacyl-CoA dehydrogenase: JMUB5695_01851.
- 2-Methylprop-2-enoyl-CoA <=> (S)-3-Hydroxyisobutyryl-CoA. 2-Methylprop-2-enoyl-CoA + H2O <=> (S)-3-Hydroxyisobutyryl-CoA (R04224, EC 4.2.1.17). Catalysed by enoyl-CoA hydratase: echA8_2, echA14, echA12, JMUB5695_03415; 3-hydroxyacyl-CoA dehydrogenase / enoyl-CoA hydratase / 3-hydroxybutyryl-CoA epimerase: fadJ.
- (S)-3-Hydroxyisobutyrate <=> (S)-Methylmalonate semialdehyde. (S)-3-Hydroxyisobutyrate + NAD+ <=> (S)-Methylmalonate semialdehyde + NADH + H+ (R05066, EC 1.1.1.31). Catalysed by 3-hydroxyisobutyrate dehydrogenase: mmsB (JMUB5695_03842).
- (S)-Methylmalonate semialdehyde <=> Propanoyl-CoA. (S)-Methylmalonate semialdehyde + CoA + NAD+ <=> Propanoyl-CoA + CO2 + NADH + H+ (R00935, EC 1.2.1.27). Catalysed by malonate-semialdehyde dehydrogenase (acetylating) / methylmalonate-semialdehyde dehydrogenase: mmsA.
- (S)-Methylmalonate semialdehyde <=> Methylmalonate. (S)-Methylmalonate semialdehyde + NAD+ + H2O <=> Methylmalonate + NADH + H+ (R03869, EC 1.2.1.3). Catalysed by aldehyde dehydrogenase (NAD+): aldA_1, JMUB5695_00739, JMUB5695_00763, JMUB5695_00811, JMUB5695_00877, JMUB5695_01026, aldA_2, JMUB5695_01829, JMUB5695_03530, JMUB5695_04486, JMUB5695_04590, JMUB5695_04640.
- (S)-Methylmalonate semialdehyde <=> L-3-Aminoisobutanoate. L-3-Aminoisobutanoate + 2-Oxoglutarate <=> (S)-Methylmalonate semialdehyde + L-Glutamate (R04188, EC 2.6.1.22). Catalysed by 4-aminobutyrate aminotransferase / (S)-3-amino-2-methylpropionate transaminase / 5-aminovalerate transaminase: gabT.
- 2-Methylpropanoyl-CoA <=> [Dihydrolipoyllysine-residue (2-methylpropanoyl)transferase] S-(2-methylpropanoyl)dihydrolipoyllysine. 2-Methylpropanoyl-CoA + Enzyme N6-(dihydrolipoyl)lysine <=> CoA + [Dihydrolipoyllysine-residue (2-methylpropanoyl)transferase] S-(2-methylpropanoyl)dihydrolipoyllysine (R02662, EC 2.3.1.168). Catalysed by 2-oxoisovalerate dehydrogenase E2 component (dihydrolipoyl transacylase): JMUB5695_01856.
- 2-Phenylacetamide <=> Phenylacetic acid. 2-Phenylacetamide + H2O <=> Phenylacetic acid + Ammonia (R02540, EC 3.5.1.4). Catalysed by amidase: JMUB5695_00934, amiB2 (JMUB5695_01637), amiA2 (JMUB5695_02015), amiC_1 (JMUB5695_03274), amiC_2 (JMUB5695_04450).
- Phenylacetic acid <=> Phenylacetaldehyde. Phenylacetaldehyde + NAD+ + H2O <=> Phenylacetic acid + NADH + H+ (R02536, EC 1.2.1.39). Catalysed by phenylacetaldehyde dehydrogenase: JMUB5695_04433.
- L-Phenylalanine <=> 2-Phenylacetamide. L-Phenylalanine + Oxygen <=> 2-Phenylacetamide + CO2 (R00698, EC 1.11.1.21). Catalysed by catalase-peroxidase: katG2 (JMUB5695_02366).
- 4-Hydroxyphenylacetaldehyde <=> 4-Hydroxyphenylacetate. 4-Hydroxyphenylacetaldehyde + NAD+ + H2O <=> 4-Hydroxyphenylacetate + NADH + H+ (R02695, EC 1.2.1.39). Catalysed by phenylacetaldehyde dehydrogenase: JMUB5695_04433.
- Mandelonitrile <=> Prunasin. Prunasin + H2O <=> Mandelonitrile + D-Glucose (R02558, EC 3.2.1.21). Catalysed by beta-glucosidase: bglS (JMUB5695_04541).
- Prunasin <=> Amygdalin. Prunasin + D-Glucose <=> Amygdalin + H2O (R02985, EC 3.2.1.21). Catalysed by beta-glucosidase: bglS.
- Quercetin <=> Isoquercitrin. Isoquercitrin + H2O <=> Quercetin + beta-D-Glucose (R13065, EC 3.2.1.21). Catalysed by beta-glucosidase: bglS.
- 4-Coumaryl alcohol <=> p-Hydroxyphenyl lignin (R04007, EC 1.11.1.21). Catalysed by catalase-peroxidase: katG2.
- Coniferyl alcohol <=> Guaiacyl lignin (R02596, EC 1.11.1.21). Catalysed by catalase-peroxidase: katG2.
- Sinapyl alcohol <=> Syringyl lignin (R03919, EC 1.11.1.21). Catalysed by catalase-peroxidase: katG2.
- Itaconate <=> Itaconyl-CoA. ATP + Itaconate + CoA <=> ADP + Orthophosphate + Itaconyl-CoA (R02404, EC 6.2.1.5). Catalysed by succinyl-CoA synthetase alpha subunit: sucD; succinyl-CoA synthetase beta subunit: sucC.
- Itaconate <=> Itaconyl-CoA. Succinyl-CoA + Itaconate <=> Succinate + Itaconyl-CoA (R02407, EC 2.8.3.-). Catalysed by itaconate CoA-transferase: JMUB5695_00851, JMUB5695_00994.
- D-Fructose 6-phosphate <=> D-Fructose 1,6-bisphosphate. Diphosphate + D-Fructose 6-phosphate <=> Orthophosphate + D-Fructose 1,6-bisphosphate (R00764, EC 2.7.1.90). Catalysed by ATP-dependent phosphofructokinase / diphosphate-dependent phosphofructokinase: pfkA.
- GTP <=> GMP. GTP + H2O <=> GMP + Diphosphate (R00426, EC 3.6.1.9). Catalysed by nucleoside triphosphate diphosphatase: mazG.
- GTP <=> Guanosine 3'-diphosphate 5'-triphosphate. ATP + GTP <=> AMP + Guanosine 3'-diphosphate 5'-triphosphate (R00429, EC 2.7.6.5). Catalysed by GTP diphosphokinase / guanosine-3',5'-bis(diphosphate) 3'-diphosphatase: relA (JMUB5695_02955).
- Guanosine 3'-diphosphate 5'-triphosphate <=> Guanosine 3',5'-bis(diphosphate). Guanosine 3'-diphosphate 5'-triphosphate + H2O <=> Guanosine 3',5'-bis(diphosphate) + Orthophosphate (R03409, EC 3.6.1.11, 3.6.1.40). Catalysed by exopolyphosphatase / guanosine-5'-triphosphate,3'-diphosphate pyrophosphatase: JMUB5695_01275, JMUB5695_04153.
- Guanosine 3',5'-bis(diphosphate) <=> GDP. Guanosine 3',5'-bis(diphosphate) + H2O <=> GDP + Diphosphate (R00336, EC 3.1.7.2). Catalysed by GTP diphosphokinase / guanosine-3',5'-bis(diphosphate) 3'-diphosphatase: relA.
- GDP <=> GTP. GTP + Pyruvate <=> GDP + Phosphoenolpyruvate (R00430, EC 2.7.1.40). Catalysed by pyruvate kinase: pyk.
- GTP <=> 3',5'-Cyclic GMP. GTP <=> 3',5'-Cyclic GMP + Diphosphate (R00434, EC 4.6.1.1). Catalysed by adenylate cyclase: JMUB5695_00385, JMUB5695_01040, JMUB5695_01639, cya (JMUB5695_02685).
- Guanosine <=> Guanine. Guanosine + H2O <=> Guanine + D-Ribose (R01677, EC 3.2.2.1). Catalysed by purine nucleosidase: JMUB5695_03772.
- Guanine <=> GMP. GMP + Diphosphate <=> Guanine + 5-Phospho-alpha-D-ribose 1-diphosphate (R01229, EC 2.4.2.8). Catalysed by hypoxanthine phosphoribosyltransferase: hpt (JMUB5695_00408).
- Xanthosine <=> Xanthine. Xanthosine + H2O <=> Xanthine + D-Ribose (R02143, EC 3.2.2.1). Catalysed by purine nucleosidase: JMUB5695_03772.
- Xanthine <=> Xanthosine 5'-phosphate. Xanthosine 5'-phosphate + Diphosphate <=> Xanthine + 5-Phospho-alpha-D-ribose 1-diphosphate (R02142, EC 2.4.2.8). Catalysed by hypoxanthine phosphoribosyltransferase: hpt.
- Xanthosine <=> Xanthine. Xanthosine + Orthophosphate <=> Xanthine + alpha-D-Ribose 1-phosphate (R02297, EC 2.4.2.1). Catalysed by purine-nucleoside phosphorylase: punA.
- dGTP <=> dGMP. dGTP + H2O <=> dGMP + Diphosphate (R01855, EC 3.6.1.-). Catalysed by XTP/dITP diphosphohydrolase: JMUB5695_01737.
- dGTP <=> Deoxyguanosine. dGTP + H2O <=> Deoxyguanosine + Triphosphate (R01856, EC 3.1.5.1). Catalysed by dGTPase: dgt (JMUB5695_02023).
- Deoxyguanosine <=> Guanine. Deoxyguanosine + Orthophosphate <=> Guanine + 2-Deoxy-D-ribose 1-phosphate (R01969, EC 2.4.2.1). Catalysed by purine-nucleoside phosphorylase: punA.
- Dihydrofolate <=> Folate. Dihydrofolate + NAD+ <=> Folate + NADH + H+ (R02235, EC 1.5.1.3). Catalysed by dihydrofolate reductase: folA.
- Folate <=> Tetrahydrofolate. Tetrahydrofolate + 2 NAD+ <=> Folate + 2 NADH + 2 H+ (R00937, EC 1.5.1.3). Catalysed by dihydrofolate reductase: folA.
- Folinic acid <=> 5,10-Methenyltetrahydrofolate. ATP + Folinic acid + H+ <=> ADP + Orthophosphate + 5,10-Methenyltetrahydrofolate (R02301, EC 6.3.3.2). Catalysed by 5-formyltetrahydrofolate cyclo-ligase: JMUB5695_01209.
- Tetrahydrofolate <=> 10-Formyltetrahydrofolate. L-Methionyl-tRNA + 10-Formyltetrahydrofolate <=> Tetrahydrofolate + N-Formylmethionyl-tRNA (R03940, EC 2.1.2.9). Catalysed by methionyl-tRNA formyltransferase: fmt (JMUB5695_02864).
- Tetrahydrofolate <=> 5,10-Methenyltetrahydrofolate. 5'-Phosphoribosylglycinamide + 5,10-Methenyltetrahydrofolate + H2O <=> 5'-Phosphoribosyl-N-formylglycinamide + Tetrahydrofolate (R04326, EC 2.1.2.2). Catalysed by phosphoribosylglycinamide formyltransferase 1: purN.
- Folate <=> Tetrahydrofolate. Tetrahydrofolate + 2 NADP+ <=> Folate + 2 NADPH + 2 H+ (R00940, EC 1.5.1.3). Catalysed by dihydrofolate reductase: folA.
- Dihydrofolate <=> Folate. Dihydrofolate + NADP+ <=> Folate + NADPH + H+ (R02236, EC 1.5.1.3). Catalysed by dihydrofolate reductase: folA.
- Methanethiol <=> Hydrogen sulfide. Methanethiol + Oxygen + H2O <=> Hydrogen sulfide + Formaldehyde + Hydrogen peroxide (R01851, EC 1.8.3.4). Catalysed by methanethiol oxidase: JMUB5695_04127.
- Thiosulfate <=> Sulfite. Thiosulfate + Cyanide ion <=> Sulfite + Thiocyanate (R01931, EC 2.8.1.1). Catalysed by thiosulfate/3-mercaptopyruvate sulfurtransferase: cysA3, sseB, sseA.
- Adenylyl sulfate <=> P1,P4-Bis(5'-adenosyl)tetraphosphate. Adenylyl sulfate + ATP <=> Sulfate + P1,P4-Bis(5'-adenosyl)tetraphosphate (R01618, EC 2.7.7.53). Catalysed by ATP adenylyltransferase: JMUB5695_02982.
- AMP <=> Adenosine. ATP + Adenosine <=> ADP + AMP (R00185, EC 2.7.1.20). Catalysed by adenosine kinase: adoK (JMUB5695_02153).
- Adenosine <=> Adenine. Adenosine + H2O <=> Adenine + D-Ribose (R01245, EC 3.2.2.1). Catalysed by purine nucleosidase: JMUB5695_03772.
- Adenosine <=> Adenine. Adenosine + Orthophosphate <=> Adenine + alpha-D-Ribose 1-phosphate (R01561, EC 2.4.2.1). Catalysed by purine-nucleoside phosphorylase: punA; purine-nucleoside/S-methyl-5'-thioadenosine phosphorylase / adenosine deaminase: JMUB5695_02209.
- AMP <=> Adenine. AMP + Diphosphate <=> Adenine + 5-Phospho-alpha-D-ribose 1-diphosphate (R00190, EC 2.4.2.7). Catalysed by adenine phosphoribosyltransferase: apt (JMUB5695_02956).
- P1,P4-Bis(5'-adenosyl)tetraphosphate <=> ADP. ADP + ATP <=> Orthophosphate + P1,P4-Bis(5'-adenosyl)tetraphosphate (R00126, EC 2.7.7.53). Catalysed by ATP adenylyltransferase: JMUB5695_02982.
- ATP <=> AMP. ATP + H2O <=> AMP + Diphosphate (R00087, EC 3.6.1.9). Catalysed by nucleoside triphosphate diphosphatase: mazG.
- ATP <=> 3',5'-Cyclic AMP. ATP <=> 3',5'-Cyclic AMP + Diphosphate (R00089, EC 4.6.1.1). Catalysed by adenylate cyclase: JMUB5695_00385, JMUB5695_01040, JMUB5695_01639, cya.
- 3',5'-Cyclic AMP <=> AMP. 3',5'-Cyclic AMP + H2O <=> AMP (R00191, EC 3.1.4.53). Catalysed by 3',5'-cyclic-AMP phosphodiesterase: cpdA_1 (JMUB5695_02256).
- dATP <=> dADP. dATP + Pyruvate <=> dADP + Phosphoenolpyruvate (R01138, EC 2.7.1.40). Catalysed by pyruvate kinase: pyk.
- dADP <=> dAMP. ATP + dAMP <=> ADP + dADP (R01547, EC 2.7.4.3). Catalysed by adenylate kinase: adk.
- Deoxyadenosine <=> Deoxyinosine. Deoxyadenosine + H2O <=> Deoxyinosine + Ammonia (R02556, EC 3.5.4.4). Catalysed by adenosine deaminase: add.
- Deoxyadenosine <=> Adenine. Deoxyadenosine + Orthophosphate <=> Adenine + 2-Deoxy-D-ribose 1-phosphate (R02557, EC 2.4.2.1). Catalysed by purine-nucleoside phosphorylase: punA.
- Methanesulfonic acid <=> Sulfite. Methanesulfonic acid + Reduced FMN + Oxygen <=> FMN + Sulfite + H2O + Formaldehyde (R10206, EC 1.14.14.34, 1.14.14.5). Catalysed by FMN reductase: JMUB5695_00962.
- Methanethiol <=> Dimethyl sulfide. S-Adenosyl-L-methionine + Methanethiol <=> S-Adenosyl-L-homocysteine + Dimethyl sulfide (R11546, EC 2.1.1.334). Catalysed by methanethiol S-methyltransferase: JMUB5695_02124.
- Cob(I)yrinate a,c diamide <=> Adenosyl cobyrinate a,c diamide. Cob(I)yrinate a,c diamide + ATP <=> Adenosyl cobyrinate a,c diamide + Triphosphate (R05220, EC 2.5.1.17). Catalysed by cob(I)alamin adenosyltransferase: JMUB5695_01708; cob(I)alamin adenosyltransferase: cobO.
- 1-(5'-Phosphoribosyl)-5-amino-4-imidazolecarboxamide <=> 5-Amino-4-imidazolecarboxyamide. 1-(5'-Phosphoribosyl)-5-amino-4-imidazolecarboxamide + Diphosphate <=> 5-Amino-4-imidazolecarboxyamide + 5-Phospho-alpha-D-ribose 1-diphosphate (R04378, EC 2.4.2.7). Catalysed by adenine phosphoribosyltransferase: apt.
- Inosine <=> Hypoxanthine. Inosine + H2O <=> Hypoxanthine + D-Ribose (R01770, EC 3.2.2.1). Catalysed by purine nucleosidase: JMUB5695_03772.
- Hypoxanthine <=> Deoxyinosine. Deoxyinosine + Orthophosphate <=> Hypoxanthine + 2-Deoxy-D-ribose 1-phosphate (R02748, EC 2.4.2.1). Catalysed by purine-nucleoside phosphorylase: punA.
- IMP <=> Hypoxanthine. IMP + Diphosphate <=> Hypoxanthine + 5-Phospho-alpha-D-ribose 1-diphosphate (R01132, EC 2.4.2.8). Catalysed by hypoxanthine phosphoribosyltransferase: hpt.
- IMP <=> GMP. IMP + Ammonia + NADP+ <=> GMP + NADPH + H+ (R01134, EC 1.7.1.7). Catalysed by GMP reductase: JMUB5695_02517.
- Dimethylallyl diphosphate <=> tRNA containing 6-isopentenyladenosine. Dimethylallyl diphosphate + tRNA adenine <=> Diphosphate + tRNA containing 6-isopentenyladenosine (R01122, EC 2.5.1.75). Catalysed by tRNA dimethylallyltransferase: miaA (JMUB5695_03151).
- 3-Methyl-2-oxobutanoic acid <=> L-Valine. L-Valine + Pyruvate <=> 3-Methyl-2-oxobutanoic acid + L-Alanine (R01215, EC 2.6.1.66). Catalysed by alanine-synthesizing transaminase: aspC.
- 3-Methyl-2-oxobutanoic acid <=> [Dihydrolipoyllysine-residue (2-methylpropanoyl)transferase] S-(2-methylpropanoyl)dihydrolipoyllysine. 3-Methyl-2-oxobutanoic acid + Enzyme N6-(lipoyl)lysine <=> [Dihydrolipoyllysine-residue (2-methylpropanoyl)transferase] S-(2-methylpropanoyl)dihydrolipoyllysine + CO2 (R01701, EC 1.2.4.4). Catalysed by 2-oxoisovalerate dehydrogenase E1 component subunit alpha: pdhA; 2-oxoisovalerate dehydrogenase E1 component subunit beta: bkdB_2.
- 2-Oxobutanoate <=> 2-(alpha-Hydroxypropyl)thiamine diphosphate. 2-Oxobutanoate + Thiamin diphosphate <=> 2-(alpha-Hydroxypropyl)thiamine diphosphate + CO2 (R10996, EC 1.2.4.4). Catalysed by 2-oxoisovalerate dehydrogenase E1 component subunit alpha: pdhA; 2-oxoisovalerate dehydrogenase E1 component subunit beta: bkdB_2.
- 2-(alpha-Hydroxypropyl)thiamine diphosphate <=> Enzyme N6-(S-propyldihydrolipoyl)lysine. 2-(alpha-Hydroxypropyl)thiamine diphosphate + Enzyme N6-(lipoyl)lysine <=> Enzyme N6-(S-propyldihydrolipoyl)lysine + Thiamin diphosphate (R10997, EC 1.2.4.4). Catalysed by 2-oxoisovalerate dehydrogenase E1 component subunit alpha: pdhA; 2-oxoisovalerate dehydrogenase E1 component subunit beta: bkdB_2.
- (S)-3-Methyl-2-oxopentanoic acid <=> [Dihydrolipoyllysine-residue (2-methylpropanoyl)transferase] S-(2-methylbutanoyl)dihydrolipoyllysine. (S)-3-Methyl-2-oxopentanoic acid + Enzyme N6-(lipoyl)lysine <=> [Dihydrolipoyllysine-residue (2-methylpropanoyl)transferase] S-(2-methylbutanoyl)dihydrolipoyllysine + CO2 (R04225, EC 1.2.4.4). Catalysed by 2-oxoisovalerate dehydrogenase E1 component subunit alpha: pdhA; 2-oxoisovalerate dehydrogenase E1 component subunit beta: bkdB_2.
- (S)-2-Methylbutanoyl-CoA <=> [Dihydrolipoyllysine-residue (2-methylpropanoyl)transferase] S-(2-methylbutanoyl)dihydrolipoyllysine. (S)-2-Methylbutanoyl-CoA + Enzyme N6-(dihydrolipoyl)lysine <=> CoA + [Dihydrolipoyllysine-residue (2-methylpropanoyl)transferase] S-(2-methylbutanoyl)dihydrolipoyllysine (R03174, EC 2.3.1.168). Catalysed by 2-oxoisovalerate dehydrogenase E2 component (dihydrolipoyl transacylase): JMUB5695_01856.
- D-Fructose <=> D-Fructose 6-phosphate. ATP + D-Fructose <=> ADP + D-Fructose 6-phosphate (R00760, EC 2.7.1.4). Catalysed by fructokinase: JMUB5695_01163.
- D-Fructose 1-phosphate <=> Glycerone phosphate. D-Fructose 1-phosphate <=> Glycerone phosphate + D-Glyceraldehyde (R02568, EC 4.1.2.13). Catalysed by fructose-bisphosphate aldolase, class II: fba.
- alpha-D-Glucose <=> beta-D-Glucose (R01602, EC 5.1.3.3). Catalysed by aldose 1-epimerase: JMUB5695_04339.
- beta-D-Glucose <=> beta-D-Glucose 6-phosphate. ATP + beta-D-Glucose <=> ADP + beta-D-Glucose 6-phosphate (R01600, EC 2.7.1.2). Catalysed by glucokinase: JMUB5695_03935.
- beta-D-Glucose <=> beta-D-Glucose 6-phosphate. Polyphosphate + beta-D-Glucose <=> Polyphosphate + beta-D-Glucose 6-phosphate (R02187, EC 2.7.1.63). Catalysed by polyphosphate glucokinase: ppgK.
- CTP <=> CMP. CTP + H2O <=> CMP + Diphosphate (R00515, EC 3.6.1.9, 3.6.1.-). Catalysed by nucleoside triphosphate diphosphatase: mazG; nucleoside triphosphate pyrophosphatase: JMUB5695_03688.
- Cytidine <=> Uridine. Cytidine + H2O <=> Uridine + Ammonia (R01878, EC 3.5.4.5). Catalysed by cytidine deaminase: cdd (JMUB5695_03732).
- CDP <=> CMP. ATP + CMP <=> ADP + CDP (R00512, EC 2.7.4.25). Catalysed by CMP/dCMP kinase: cmk (JMUB5695_02614).
- dCTP <=> dUTP. dCTP + H2O <=> dUTP + Ammonia (R02325, EC 3.5.4.13). Catalysed by dCTP deaminase: dcd (JMUB5695_04375).
- dUDP <=> dUMP. ATP + dUMP <=> ADP + dUDP (R02098, EC 2.7.4.9). Catalysed by dTMP kinase: tmk.
- D-Proline <=> 1-Pyrroline-2-carboxylate. D-Proline + Oxygen <=> 1-Pyrroline-2-carboxylate + Hydrogen peroxide (R02894, EC 1.4.3.3). Catalysed by D-amino-acid oxidase: aao.
- L-Serine <=> L-Cysteine. L-Serine + Hydrogen sulfide <=> L-Cysteine + H2O (R00891, EC 4.2.1.22). Catalysed by cystathionine beta-synthase: cbs.
- L-Serine <=> 5,10-Methylenetetrahydromethanopterin. L-Serine + 5,6,7,8-Tetrahydromethanopterin <=> 5,10-Methylenetetrahydromethanopterin + Glycine + H2O (R09099, EC 2.1.2.1). Catalysed by glycine hydroxymethyltransferase: glyA_1, glyA1.
- Chitobiose <=> N-Acetyl-D-glucosamine. Chitobiose + H2O <=> 2 N-Acetyl-D-glucosamine (R00022, EC 3.2.1.52). Catalysed by beta-N-acetylhexosaminidase: JMUB5695_04467.
- Uroporphyrinogen I <=> Coproporphyrinogen I. Uroporphyrinogen I <=> Coproporphyrinogen I + 4 CO2 (R04972, EC 4.1.1.37). Catalysed by uroporphyrinogen decarboxylase: hemE.
- Protoporphyrin <=> Magnesium protoporphyrin. ATP + Protoporphyrin + Magnesium cation + H2O <=> ADP + Orthophosphate + Magnesium protoporphyrin + 2 H+ (R03877, EC 6.6.1.1). Catalysed by magnesium chelatase subunit D: JMUB5695_03240; magnesium chelatase subunit I: JMUB5695_01192.
- Heme <=> Heme O. Heme + H2O + trans,trans-Farnesyl diphosphate <=> Heme O + Diphosphate (R07411, EC 2.5.1.141). Catalysed by heme o synthase: ctaB_2 (JMUB5695_02836).
- Heme O <=> Heme A. Heme O + H2O + 2 Acceptor <=> Heme A + 2 Reduced acceptor (R07412, EC 1.17.99.9). Catalysed by heme a synthase: JMUB5695_02827.
- Hydroxyproline <=> L-1-Pyrroline-3-hydroxy-5-carboxylate. Hydroxyproline + NAD+ <=> L-1-Pyrroline-3-hydroxy-5-carboxylate + NADH + H+ (R03291, EC 1.5.1.2). Catalysed by pyrroline-5-carboxylate reductase: proC.
- Hydroxyproline <=> L-1-Pyrroline-3-hydroxy-5-carboxylate. Hydroxyproline + NADP+ <=> L-1-Pyrroline-3-hydroxy-5-carboxylate + NADPH + H+ (R03293, EC 1.5.1.2). Catalysed by pyrroline-5-carboxylate reductase: proC.
- alpha-D-Ribose 1-phosphate <=> D-Ribose 5-phosphate (R01057, EC 5.4.2.2). Catalysed by phosphoglucomutase: pmmB_1.
- UMP <=> UTP. UTP + H2O <=> UMP + Diphosphate (R00662, EC 3.6.1.9, 3.6.1.-). Catalysed by nucleoside triphosphate diphosphatase: mazG; nucleoside triphosphate pyrophosphatase: JMUB5695_03688.
- UMP <=> Uracil. UMP + Diphosphate <=> Uracil + 5-Phospho-alpha-D-ribose 1-diphosphate (R00966, EC 2.4.2.9). Catalysed by uracil phosphoribosyltransferase: upp (JMUB5695_03725); pyrimidine operon attenuation protein / uracil phosphoribosyltransferase: pyrR (JMUB5695_02887).
- Thiamin diphosphate <=> Thiamin monophosphate. Thiamin diphosphate + H2O <=> Thiamin monophosphate + Orthophosphate (R00615, EC 3.6.1.-). Catalysed by ribosome biogenesis GTPase / thiamine phosphate phosphatase: JMUB5695_03610.
- Thiamin diphosphate <=> Thiamin triphosphate. Thiamin diphosphate + ADP <=> Thiamin triphosphate + AMP (R11319, EC 2.7.4.3). Catalysed by adenylate kinase: adk.
- Inositol 1-phosphate <=> myo-Inositol. Inositol 1-phosphate + H2O <=> myo-Inositol + Orthophosphate (R01185, EC 3.1.3.25). Catalysed by myo-inositol-1(or 4)-monophosphatase: impA, suhB.
- 1-Phosphatidyl-D-myo-inositol <=> Phosphatidyl-myo-inositol monomannoside. GDP-D-mannose + 1-Phosphatidyl-D-myo-inositol <=> GDP + Phosphatidyl-myo-inositol monomannoside (R12038, EC 2.4.1.345). Catalysed by phosphatidyl-myo-inositol alpha-mannosyltransferase: pimA (JMUB5695_02979).
- Phosphatidyl-myo-inositol monomannoside <=> Triacylated phosphatidyl-myo-inositol monomannoside. Acyl-CoA + Phosphatidyl-myo-inositol monomannoside <=> CoA + Triacylated phosphatidyl-myo-inositol monomannoside (R12039, EC 2.3.1.265). Catalysed by phosphatidylinositol dimannoside acyltransferase: JMUB5695_02980.
- Triacylated phosphatidyl-myo-inositol monomannoside <=> Triacylated phosphatidyl-myo-inositol dimannoside. GDP-D-mannose + Triacylated phosphatidyl-myo-inositol monomannoside <=> GDP + Triacylated phosphatidyl-myo-inositol dimannoside (R12041, EC 2.4.1.346). Catalysed by phosphatidyl-myo-inositol dimannoside synthase: pimB_1 (JMUB5695_02169).
- Phosphatidyl-myo-inositol monomannoside <=> Phosphatidyl-myo-inositol dimannoside. GDP-D-mannose + Phosphatidyl-myo-inositol monomannoside <=> GDP + Phosphatidyl-myo-inositol dimannoside (R12040, EC 2.4.1.346). Catalysed by phosphatidyl-myo-inositol dimannoside synthase: pimB_1.
- Phosphatidyl-myo-inositol dimannoside <=> Triacylated phosphatidyl-myo-inositol dimannoside. Acyl-CoA + Phosphatidyl-myo-inositol dimannoside <=> CoA + Triacylated phosphatidyl-myo-inositol dimannoside (R12042, EC 2.3.1.265). Catalysed by phosphatidylinositol dimannoside acyltransferase: JMUB5695_02980.
- 2-Polyprenyl-6-methoxy-1,4-benzoquinone <=> 2-Polyprenyl-3-methyl-6-methoxy-1,4-benzoquinone. 2-Polyprenyl-6-methoxy-1,4-benzoquinone + S-Adenosyl-L-methionine <=> 2-Polyprenyl-3-methyl-6-methoxy-1,4-benzoquinone + S-Adenosyl-L-homocysteine (R08774). Catalysed by demethylmenaquinone methyltransferase / 2-methoxy-6-polyprenyl-1,4-benzoquinol methylase: menG.
- Links Ubiquinol and Ubiquinone. 2 Ubiquinol + Oxygen + 4 H+ <=> 2 Ubiquinone + 2 H2O + 4 H+ (R11325, EC 7.1.1.7). Catalysed by cytochrome bd ubiquinol oxidase subunit I: JMUB5695_01535, JMUB5695_04473; cytochrome bd ubiquinol oxidase subunit II: cydB_1 (JMUB5695_01534), cydB_2 (JMUB5695_04472).
- L-Homocysteine <=> L-Methionine. S-Methyl-L-methionine + L-Homocysteine <=> 2 L-Methionine (R11063, EC 2.1.1.10). Catalysed by homocysteine S-methyltransferase: mmuM (JMUB5695_01905).
- meso-2,6-Diaminoheptanedioate <=> UDP-N-acetylmuramoyl-L-alanyl-gamma-D-glutamyl-meso-2,6-diaminopimelate. ATP + UDP-N-acetylmuramoyl-L-alanyl-D-glutamate + meso-2,6-Diaminoheptanedioate <=> ADP + Orthophosphate + UDP-N-acetylmuramoyl-L-alanyl-gamma-D-glutamyl-meso-2,6-diaminopimelate (R02788, EC 6.3.2.13). Catalysed by UDP-N-acetylmuramoyl-L-alanyl-D-glutamate--2,6-diaminopimelate ligase: murE (JMUB5695_02200).
- UDP-N-acetylmuramoyl-L-alanyl-gamma-D-glutamyl-meso-2,6-diaminopimelate <=> UDP-N-acetylmuramoyl-L-alanyl-D-glutamyl-6-carboxy-L-lysyl-D-alanyl-D-alanine. ATP + UDP-N-acetylmuramoyl-L-alanyl-gamma-D-glutamyl-meso-2,6-diaminopimelate + D-Alanyl-D-alanine <=> ADP + Orthophosphate + UDP-N-acetylmuramoyl-L-alanyl-D-glutamyl-6-carboxy-L-lysyl-D-alanyl-D-alanine (R04617, EC 6.3.2.10). Catalysed by UDP-N-acetylmuramoyl-tripeptide--D-alanyl-D-alanine ligase: murF (JMUB5695_02201).
- UDP-N-acetylmuramoyl-L-alanyl-D-glutamyl-6-carboxy-L-lysyl-D-alanyl-D-alanine <=> Undecaprenyl-diphospho-N-acetylmuramoyl-L-alanyl-D-glutamyl-meso-2,6-diaminopimeloyl-D-alanyl-D-alanine. UDP-N-acetylmuramoyl-L-alanyl-D-glutamyl-6-carboxy-L-lysyl-D-alanyl-D-alanine + di-trans,poly-cis-Undecaprenyl phosphate <=> UMP + Undecaprenyl-diphospho-N-acetylmuramoyl-L-alanyl-D-glutamyl-meso-2,6-diaminopimeloyl-D-alanyl-D-alanine (R05630, EC 2.7.8.13). Catalysed by phospho-N-acetylmuramoyl-pentapeptide-transferase: mraY (JMUB5695_02202).
- Undecaprenyl-diphospho-N-acetylmuramoyl-L-alanyl-D-glutamyl-meso-2,6-diaminopimeloyl-D-alanyl-D-alanine <=> Undecaprenyl-diphospho-N-acetylmuramoyl-(N-acetylglucosamine)-L-alanyl-D-glutamyl-meso-2,6-diaminopimeloyl-D-alanyl-D-alanine. Undecaprenyl-diphospho-N-acetylmuramoyl-L-alanyl-D-glutamyl-meso-2,6-diaminopimeloyl-D-alanyl-D-alanine + UDP-N-acetyl-alpha-D-glucosamine <=> Undecaprenyl-diphospho-N-acetylmuramoyl-(N-acetylglucosamine)-L-alanyl-D-glutamyl-meso-2,6-diaminopimeloyl-D-alanyl-D-alanine + UDP (R05032, EC 2.4.1.227). Catalysed by UDP-N-acetylglucosamine--N-acetylmuramyl-(pentapeptide) pyrophosphoryl-undecaprenol N-acetylglucosamine transferase: murG (JMUB5695_02205).
- UDP-glucose <=> D-Glucose 1-phosphate. UDP-glucose + H2O <=> UMP + D-Glucose 1-phosphate (R00287, EC 3.6.1.9). Catalysed by nucleoside triphosphate diphosphatase: mazG.

This pathway is Metabolic pathways - Mycobacterium heckeshornense.
KEGG pathway mhek01100
